Transport in Helicobacter cinaedi CCUG 18818 = ATCC BAA-847
Subsystem of 1206745.3 (emmamglass/Bacterial_Pathogens_GENRE_Database), a genome-scale metabolic model of Helicobacter cinaedi CCUG 18818 = ATCC BAA-847. It holds 40 reactions.
The model file names no subsystems; reactions are grouped by the subsystem or pathway that their identifiers have in BiGG, VMH, KEGG or MetaCyc, so a group may be only a fragment of its pathway.

1. manganese transport in via proton symport, EC 2.A.55.-.-
   Mn2+ [extracellular] + H+ [extracellular] ⇌ Mn2+ [cytosol] + H+ [cytosol]

2. magnesium (Mg+2) transport in/out via proton antiport (periplasm)
   Mg [extracellular] + 2 H+ [extracellular] ⇌ 2 H+ [cytosol] + Mg [cytosol]

3. Mitochondrial thiamine pyrophosphate carrier 1
   TPP [extracellular] ⇌ TPP [cytosol]

4. nitrite transport out via proton antiport
   Nitrite [extracellular] + H+ [extracellular] ⇌ H+ [cytosol] + Nitrite [cytosol]

5. ATP-dependent permease AUS1
   Episterol [extracellular] ⇌ Episterol [cytosol]

6. Chloride/Proton Antiport
   2 Cl- [extracellular] + H+ [extracellular] ⇌ H+ [cytosol] + 2 Cl- [cytosol]

7. Nadh Transport, Glyoxysome
   H+ [extracellular] ⇌ NADH [cytosol] + H+ [cytosol]

8. Transport of 4-methyl-2-oxopentanoate, mitochondrial
   4MOP [extracellular] ⇌ 4MOP [cytosol]

9. ADP:ATP exchange
   Phosphate [extracellular] ⇌ ATP [cytosol] + ADP [cytosol] + Phosphate [cytosol]

10. Transport of dethiobiotin, mitochondrial
   Dethiobiotin [extracellular] ⇌ Dethiobiotin [cytosol]

11. fatty acid peroxisomal transport
   hexacosanoate [extracellular] ⇌ hexacosanoate [cytosol]

12. electrogenic potassium:proton antiport
   2 H+ [extracellular] + K+ [extracellular] ⇌ K+ [cytosol] + 2 H+ [cytosol]

13. calcium / sodium antiporter (1:1)
   Ca2+ [extracellular] + Na+ [extracellular] ⇌ Ca2+ [cytosol] + Na+ [cytosol]

14. Cotransport of L-histidine and H+
   2 L-Histidine [extracellular] + 2 H+ [extracellular] ⇌ 2 H+ [cytosol] + 2 L-Histidine [cytosol]

15. rxn11327
   Histidine [extracellular] + H+ [extracellular] ⇌ H+ [cytosol] + L-Histidine [cytosol]

16. Co(III) Reductase: S. oneidensis
   mql7 [extracellular] + 2 Co3+ [extracellular] ⇌ Menaquinone 7 [cytosol] + 2 H+ [cytosol] + 2 Co2+ [cytosol]

17. cobalt (Co+2) transport out via proton antiport (periplasm)
   H+ [extracellular] + Co2+ [extracellular] ⇌ H+ [cytosol] + Co2+ [cytosol]

18. Nitrite Reductase, EC 1.7.2.2
   H+ [extracellular] + Nitrite [extracellular] + 3 mql7 [extracellular] ⇌ 2 H2O [cytosol] + NH3 [cytosol] + 3 Menaquinone 7 [cytosol]

19. Light_rxn_2
   3 ADP [cytosol] + 3 Phosphate [extracellular] + 14 H+ [extracellular] ⇌ 3 H2O [cytosol] + 3 ATP [cytosol] + 11 H+ [cytosol]

20. Cotransport of L-glycine and H+
   2 Glycine [extracellular] + 2 H+ [extracellular] ⇌ 2 Glycine [cytosol] + 2 H+ [cytosol]

21. Cotransport of L-phenylalanine and H+
   2 L-Phenylalanine [extracellular] + 2 H+ [extracellular] ⇌ 2 L-Phenylalanine [cytosol] + 2 H+ [cytosol]

22. Trans-Rxnbwi-115637.Ce.Maizeexp.Thr_Thr
   H+ [extracellular] + L-Threonine [extracellular] ⇌ H+ [cytosol] + L-Threonine [cytosol]

23. Ferric Iron Updtake (Oxidizing), Plasma Membrane
   O2 [extracellular] + 4 H+ [extracellular] + 4 Fe2+ [extracellular] ⇌ 2 H2O [cytosol] + 4 fe3 [cytosol]

24. aspartate-glutamate peroxisomal shuttle
   L-Glutamate [extracellular] + L-Aspartate [extracellular] ⇌ L-Glutamate [cytosol] + L-Aspartate [cytosol]

25. Cotransport of L-leucine and H+
   2 H+ [extracellular] + 2 L-Leucine [extracellular] ⇌ 2 H+ [cytosol] + 2 L-Leucine [cytosol]

26. Cotransport of L-alanine and H+
   2 L-Alanine [extracellular] + 2 H+ [extracellular] ⇌ 2 L-Alanine [cytosol] + 2 H+ [cytosol]

27. L-Lysine Transport Out Via Proton Antiport Reversible
   L-Lysine [extracellular] + H+ [extracellular] ⇌ L-Lysine [cytosol] + H+ [cytosol]

28. sodium independent glutamine/arginine exchange
   L-Arginine [extracellular] + L-Glutamine [extracellular] ⇌ L-Arginine [cytosol] + L-Glutamine [cytosol]

29. L-isoleucine transport via diffusion (extracellular to periplasm)
   L-Isoleucine [extracellular] ⇌ L-Isoleucine [cytosol]

30. L-proline transport via diffusion (extracellular to periplasm)
   L-Proline [extracellular] ⇌ L-Proline [cytosol]

31. Trans-Rxnbwi-115362.Ce.Maizeexp.Val_Val
   L-Valine [extracellular] ⇌ L-Valine [cytosol]

32. Cotransport of L-cysteine and H+
   2 H+ [extracellular] + 2 L-Cysteine [extracellular] ⇌ 2 H+ [cytosol] + 2 L-Cysteine [cytosol]

33. Cotransport of L-methionine and H+
   2 L-Methionine [extracellular] + 2 H+ [extracellular] ⇌ 2 L-Methionine [cytosol] + 2 H+ [cytosol]

34. L-asparagine transport via diffusion (extracellular to periplasm)
   L-Asparagine [extracellular] ⇌ L-Asparagine [cytosol]

35. Trans-Rxnavi-26568.Ce
   O2 [extracellular] ⇌ O2 [cytosol]

36. -
   Campesterol [extracellular] ⇌ Campesterol [cytosol]

37. L-tyrosine transport via diffusion (extracellular to periplasm)
   L-Tyrosine [extracellular] ⇌ L-Tyrosine [cytosol]

38. Trans-Rxnbwi-115637.Ce.Maizeexp.Trp_Trp, EC 2.A.3.1.-
   L-Tryptophan [extracellular] + H+ [extracellular] ⇌ L-Tryptophan [cytosol] + H+ [cytosol]

39. Cotransport of L-serine and H+
   2 L-Serine [extracellular] + 2 H+ [extracellular] ⇌ 2 L-Serine [cytosol] + 2 H+ [cytosol]

40. D-Glucose Transport Via Pep:Pyr Pts
   D-Glucose [extracellular] + Phosphoenolpyruvate [cytosol] → Pyruvate [cytosol] + D-glucose-6-phosphate [cytosol]